Glycerophospholipid metabolism in Lactobacillus casei casei BL23
Subsystem of AGORA 1.03 Lactobacillus casei casei BL23, a genome-scale metabolic model of Lactobacillus casei casei BL23. It holds 102 reactions and 21 genes.

1. 14-methyl-hexa-decanoyl-ACP[acyl-carrier-protein] transferase (AIHPDCOATA)
   14-methyl-hexa-decanoyl-ACP + CoA ⇌ acyl carrier protein + fa12coa,Anteiso-C17:0 CoA Anteisoheptadecanoyl-CoA  (cytosol)
   Genes: 543734.4.peg.2183

2. 2-methylbutanoyl-CoA[acyl-carrier-protein] transferase (2MBCOATA)
   2-methylbutanoyl-CoA(4-) + acyl carrier protein ⇌ 2-methylbutanoyl-ACP,2-methylbutyryl-ACP + CoA  (cytosol)
   Genes: 543734.4.peg.2183

3. 12-methyl-tetra-decanoyl-ACP[acyl-carrier-protein] transferase (AIPDCOATA)
   12-methyl-tetra-decanoyl-ACP + CoA ⇌ acyl carrier protein + fa4coa,Anteiso-C15:0 CoA Anteisopentadecanoyl-CoA  (cytosol)
   Genes: 543734.4.peg.2183

4. 2-methylpropionyl-CoA[acyl-carrier-protein] transferase (IBCOATA)
   acyl carrier protein + isobutyryl-CoA(4-) ⇌ 2-methylpropionyl-ACP,isobutyryl-ACP + CoA  (cytosol)
   Genes: 543734.4.peg.2183

5. 14-methyl-pentadecanoyl-ACP[acyl-carrier-protein] transferase (IHDCOATA)
   14-methyl-pentadecanoyl-ACP + CoA ⇌ acyl carrier protein + fa6coa,Iso-C16:0 CoA Isohexadecanoyl-CoA  (cytosol)
   Genes: 543734.4.peg.2183

6. 15-methyl-hexa-decanoyl-ACP[acyl-carrier-protein] transferase (IHPDCOATA)
   15-methyl-hexa-decanoyl-ACP + CoA ⇌ acyl carrier protein + fa11coa, Iso-C17:0 CoA Isoheptadecanoyl-CoA  (cytosol)
   Genes: 543734.4.peg.2183

7. 13-methyl-tetra-decanoyl-ACP[acyl-carrier-protein] transferase (IPDCOATA)
   13-methyl-tetra-decanoyl-ACP + CoA ⇌ acyl carrier protein + fa3coa,Iso-C15:0 CoA Isopentadecanoyl-CoA  (cytosol)
   Genes: 543734.4.peg.2183

8. 12-methyl-tridecanoyl-ACP[acyl-carrier-protein] transferase (ITDCOATA)
   12-methyl-tridecanoyl-ACP + CoA ⇌ acyl carrier protein + fa1coa,Iso-C14:0 CoA Isotetradecanoyl-CoA  (cytosol)
   Genes: 543734.4.peg.2183

9. 3-methylbutanoyl-CoA[acyl-carrier-protein] transferase (IVCOATA)
   acyl carrier protein + Isovaleryl-CoA ⇌ 3-methylbutanoyl-ACP,isovaleryl-ACP + CoA  (cytosol)
   Genes: 543734.4.peg.2183

10. hexadecanoyl-ACP[acyl-carrier-protein] transferase (PMTCOATA)
   CoA + Palmitoyl-ACP (n-C16:0ACP) ⇌ acyl carrier protein + Palmitoyl-CoA (n-C16:0CoA)  (cytosol)
   Genes: 543734.4.peg.2183

11. stearyl-ACP[acyl-carrier-protein] transferase (STCOATA)
   CoA + Octadecanoyl-ACP (n-C18:0ACP) ⇌ acyl carrier protein + Stearoyl-CoA (n-C18:0CoA)  (cytosol)
   Genes: 543734.4.peg.2183

12. tetradecanoyl-ACP[acyl-carrier-protein] transferase (TDCOATA)
   CoA + Myristoyl-ACP (n-C14:0ACP) ⇌ acyl carrier protein + Tetradecanoyl-CoA (n-C14:0CoA)  (cytosol)
   Genes: 543734.4.peg.2183

13. myristoyl-1-acylglycerol-3-phosphate O-acyltransferase (ACOAAGPAT140)
   1-tetradecanoyl-sn-glycerol 3-phosphate + Tetradecanoyl-CoA (n-C14:0CoA) → CoA + 1,2-ditetradecanoyl-sn-glycerol 3-phosphate  (cytosol)
   Genes: 543734.4.peg.1710

14. CDP-diacylglycerol synthetase (n-C14:0) (DASYN140), EC 2.7.7.41
   CTP + H+ + 1,2-ditetradecanoyl-sn-glycerol 3-phosphate → CDP-1,2-ditetradecanoylglycerol + Diphosphate  (cytosol)
   Genes: 543734.4.peg.1701

15. Phosphatidylglycerol synthase (n-C14:0) (PGSA140)
   CDP-1,2-ditetradecanoylglycerol + Glycerol 3-phosphate → CMP + H+ + Phosphatidylglycerophosphate (ditetradecanoyl, n-C14:0)  (cytosol)
   Genes: 543734.4.peg.956

16. stearoyl-1-acylglycerol-3-phosphate O-acyltransferase (ACOAAGPAT180)
   1-octadecanoyl-sn-glycerol 3-phosphate + Stearoyl-CoA (n-C18:0CoA) → CoA + 1,2-dioctadecanoyl-sn-glycerol 3-phosphate  (cytosol)
   Genes: 543734.4.peg.1710

17. CDP-diacylglycerol synthetase (n-C18:0) (DASYN180), EC 2.7.7.41
   CTP + H+ + 1,2-dioctadecanoyl-sn-glycerol 3-phosphate → CDP-1,2-dioctadecanoylglycerol + Diphosphate  (cytosol)
   Genes: 543734.4.peg.1701

18. Phosphatidylglycerol synthase (n-C18:0) (PGSA180), EC 2.7.8.5
   CDP-1,2-dioctadecanoylglycerol + Glycerol 3-phosphate → CMP + H+ + Phosphatidylglycerophosphate (dioctadecanoyl, n-C18:0)  (cytosol)
   Genes: 543734.4.peg.956

19. palmitoyl-1-acylglycerol-3-phosphate O-acyltransferase (ACOAAGPAT160)
   1-hexadecanoyl-sn-glycerol 3-phosphate + Palmitoyl-CoA (n-C16:0CoA) → CoA + 1,2-dihexadecanoyl-sn-glycerol 3-phosphate  (cytosol)
   Genes: 543734.4.peg.1710

20. CDP-diacylglycerol synthetase (n-C16:0) (DASYN160), EC 2.7.7.41
   CTP + H+ + 1,2-dihexadecanoyl-sn-glycerol 3-phosphate → CDP-1,2-dihexadecanoylglycerol + Diphosphate  (cytosol)
   Genes: 543734.4.peg.1701

21. Phosphatidylglycerol synthase (n-C16:0) (PGSA160), EC 2.7.8.5
   CDP-1,2-dihexadecanoylglycerol + Glycerol 3-phosphate → CMP + H+ + Phosphatidylglycerophosphate (dihexadecanoyl, n-C16:0)  (cytosol)
   Genes: 543734.4.peg.956

22. isotetradecanoyl-1-acylglycerol-3-phosphate O-acyltransferase (ACOAAGPATI14)
   1-isotetradecanoyl-sn-glycerol 3-phosphate (12-methyl-tridecanoyl, iso-C14) + fa1coa,Iso-C14:0 CoA Isotetradecanoyl-CoA → CoA + H+ + 1,2-diisotetradecanoyl-sn-glycerol 3-phosphate (12-methyl-tridecanoyl, iso-C14)  (cytosol)
   Genes: 543734.4.peg.1710

23. isotetradecanoyl-phosphatidate cytidylyltransferase (DASYNI14)
   CTP + H+ + 1,2-diisotetradecanoyl-sn-glycerol 3-phosphate (12-methyl-tridecanoyl, iso-C14) → CDP-1,2-diisotetradecanoylglycerol (12-methyl-tridecanoyl, iso-C14) + Diphosphate  (cytosol)
   Genes: 543734.4.peg.1701

24. isotetradecanoyl-CDPdiacylglycerolsn-glycerol-3-phosphate 3-phosphatidyltransferase (PGSAI14)
   CDP-1,2-diisotetradecanoylglycerol (12-methyl-tridecanoyl, iso-C14) + Glycerol 3-phosphate → CMP + H+ + Phosphatidylglycerophosphate (12-methyltridecanoyl, iso-C14)  (cytosol)
   Genes: 543734.4.peg.956

25. isotetradecanoyl-glycerol-3-phosphate O-acyltransferase (G3PATI14)
   Glycerol 3-phosphate + H+ + fa1coa,Iso-C14:0 CoA Isotetradecanoyl-CoA → 1-isotetradecanoyl-sn-glycerol 3-phosphate (12-methyl-tridecanoyl, iso-C14) + CoA  (cytosol)
   Genes: 543734.4.peg.1535 and 543734.4.peg.1736

26. isopentadecanoyl-1-acylglycerol-3-phosphate O-acyltransferase (ACOAAGPATI15)
   1-isopentadecanoyl-sn-glycerol 3-phosphate (13-methyl-tetradecanoyl, iso-C15) + fa3coa,Iso-C15:0 CoA Isopentadecanoyl-CoA → CoA + H+ + 1,2-diisopentadecanoyl-sn-glycerol 3-phosphate (13-methyl-tetradecanoyl, iso-C15)  (cytosol)
   Genes: 543734.4.peg.1710

27. isopentadecanoyl-phosphatidate cytidylyltransferase (DASYNI15)
   CTP + H+ + 1,2-diisopentadecanoyl-sn-glycerol 3-phosphate (13-methyl-tetradecanoyl, iso-C15) → CDP-1,2-diisopentadecanoylglycerol (13-methyl-tetradecanoyl, iso-C15) + Diphosphate  (cytosol)
   Genes: 543734.4.peg.1701

28. isopentadecanoyl-CDPdiacylglycerolsn-glycerol-3-phosphate 3-phosphatidyltransferase (PGSAI15)
   CDP-1,2-diisopentadecanoylglycerol (13-methyl-tetradecanoyl, iso-C15) + Glycerol 3-phosphate → CMP + H+ + Phosphatidylglycerophosphate (13-methyltetradecanoyl, iso-C15)  (cytosol)
   Genes: 543734.4.peg.956

29. isopentadecanoyl-glycerol-3-phosphate O-acyltransferase (G3PATI15)
   Glycerol 3-phosphate + H+ + fa3coa,Iso-C15:0 CoA Isopentadecanoyl-CoA → 1-isopentadecanoyl-sn-glycerol 3-phosphate (13-methyl-tetradecanoyl, iso-C15) + CoA  (cytosol)
   Genes: 543734.4.peg.1535 and 543734.4.peg.1736

30. isoheptadecanoyl-1-acylglycerol-3-phosphate O-acyltransferase (ACOAAGPATI17)
   1-isoheptadecanoyl-sn-glycerol 3-phosphate (15-methyl-hexadecanoyl, iso-C17) + fa11coa, Iso-C17:0 CoA Isoheptadecanoyl-CoA → CoA + 1,2-diisoheptadecanoyl-sn-glycerol 3-phosphate (15-methyl-hexadecanoyl, iso-C17)  (cytosol)
   Genes: 543734.4.peg.1710

31. isoheptadecanoyl-phosphatidate cytidylyltransferase (DASYNI17)
   CTP + H+ + 1,2-diisoheptadecanoyl-sn-glycerol 3-phosphate (15-methyl-hexadecanoyl, iso-C17) → CDP-1,2-diisoheptadecanoylglycerol (15-methyl-hexadecanoyl, iso-C17) + Diphosphate  (cytosol)
   Genes: 543734.4.peg.1701

32. isoheptadecanoyl-CDPdiacylglycerolsn-glycerol-3-phosphate 3-phosphatidyltransferase (PGSAI17)
   CDP-1,2-diisoheptadecanoylglycerol (15-methyl-hexadecanoyl, iso-C17) + Glycerol 3-phosphate → CMP + H+ + Phosphatidylglycerophosphate (15-methyl-hexadecanoyl, iso-C17)  (cytosol)
   Genes: 543734.4.peg.956

33. isoheptadecanoyl-glycerol-3-phosphate O-acyltransferase (G3PATI17)
   Glycerol 3-phosphate + fa11coa, Iso-C17:0 CoA Isoheptadecanoyl-CoA → 1-isoheptadecanoyl-sn-glycerol 3-phosphate (15-methyl-hexadecanoyl, iso-C17) + CoA  (cytosol)
   Genes: 543734.4.peg.1535 and 543734.4.peg.1736

34. isohexadecanoyl-1-acylglycerol-3-phosphate O-acyltransferase (ACOAAGPATI16)
   1-isohexadecanoyl-sn-glycerol 3-phosphate (14-methyl-pentadecanoyl, iso-C16) + fa6coa,Iso-C16:0 CoA Isohexadecanoyl-CoA → CoA + H+ + 1,2-diisohexadecanoyl-sn-glycerol 3-phosphate (14-methyl-pentadecanoyl, iso-C16)  (cytosol)
   Genes: 543734.4.peg.1710

35. isohexadecanoyl-phosphatidate cytidylyltransferase (DASYNI16)
   CTP + H+ + 1,2-diisohexadecanoyl-sn-glycerol 3-phosphate (14-methyl-pentadecanoyl, iso-C16) → CDP-1,2-diisohexadecanoylglycerol (14-methyl-pentadecanoyl, iso-C16) + Diphosphate  (cytosol)
   Genes: 543734.4.peg.1701

36. isohexadecanoyl-CDPdiacylglycerolsn-glycerol-3-phosphate 3-phosphatidyltransferase (PGSAI16)
   CDP-1,2-diisohexadecanoylglycerol (14-methyl-pentadecanoyl, iso-C16) + Glycerol 3-phosphate → CMP + H+ + Phosphatidylglycerophosphate (14-methylpentadecanoyl, iso-C16)  (cytosol)
   Genes: 543734.4.peg.956

37. isohexadecanoyl-glycerol-3-phosphate O-acyltransferase (G3PATI16)
   Glycerol 3-phosphate + H+ + fa6coa,Iso-C16:0 CoA Isohexadecanoyl-CoA → 1-isohexadecanoyl-sn-glycerol 3-phosphate (14-methyl-pentadecanoyl, iso-C16) + CoA  (cytosol)
   Genes: 543734.4.peg.1535 and 543734.4.peg.1736

38. anteisopentadecanoyl-1-acylglycerol-3-phosphate O-acyltransferase (ACOAAGPATAI15)
   1-anteisopentadecanoyl-sn-glycerol 3-phosphate (12-methyl-tetradecanoyl, anteiso-C15) + fa4coa,Anteiso-C15:0 CoA Anteisopentadecanoyl-CoA → CoA + H+ + 1,2-dianteisopentadecanoyl-sn-glycerol 3-phosphate (12-methyl-tetradecanoyl, anteiso-C15)  (cytosol)
   Genes: 543734.4.peg.1710

39. anteisopentadecanoyl-phosphatidate cytidylyltransferase (DASYNAI15)
   CTP + H+ + 1,2-dianteisopentadecanoyl-sn-glycerol 3-phosphate (12-methyl-tetradecanoyl, anteiso-C15) → CDP-1,2-dianteisopentadecanoylglycerol (12-methyl-tetradecanoyl, anteiso-C15) + Diphosphate  (cytosol)
   Genes: 543734.4.peg.1701

40. anteisopentadecanoyl-CDPdiacylglycerolsn-glycerol-3-phosphate 3-phosphatidyltransferase (PGSAAI15)
   CDP-1,2-dianteisopentadecanoylglycerol (12-methyl-tetradecanoyl, anteiso-C15) + Glycerol 3-phosphate → CMP + H+ + Phosphatidylglycerophosphate (12-methyl-tetradecanoyl, anteiso-C15)  (cytosol)
   Genes: 543734.4.peg.956

41. anteisopentadecanoyl-glycerol-3-phosphate O-acyltransferase (G3PATAI15)
   fa4coa,Anteiso-C15:0 CoA Anteisopentadecanoyl-CoA + Glycerol 3-phosphate + H+ → 1-anteisopentadecanoyl-sn-glycerol 3-phosphate (12-methyl-tetradecanoyl, anteiso-C15) + CoA  (cytosol)
   Genes: 543734.4.peg.1535 and 543734.4.peg.1736

42. anteisoheptadecanoyl-1-acylglycerol-3-phosphate O-acyltransferase (ACOAAGPATAI17)
   1-anteisoheptadecanoyl-sn-glycerol 3-phosphate (14-methyl-hexadecanoyl, anteiso-C17) + fa12coa,Anteiso-C17:0 CoA Anteisoheptadecanoyl-CoA → CoA + 1,2-dianteisoheptadecanoyl-sn-glycerol 3-phosphate (14-methyl-hexadecanoyl, anteiso-C17)  (cytosol)
   Genes: 543734.4.peg.1710

43. anteisoheptadecanoyl-phosphatidate cytidylyltransferase (DASYNAI17)
   CTP + H+ + 1,2-dianteisoheptadecanoyl-sn-glycerol 3-phosphate (14-methyl-hexadecanoyl, anteiso-C17) → CDP-1,2-dianteisoheptadecanoylglycerol (14-methyl-hexadecanoyl, anteiso-C17) + Diphosphate  (cytosol)
   Genes: 543734.4.peg.1701

44. anteisoheptadecanoyl-CDPdiacylglycerolsn-glycerol-3-phosphate 3-phosphatidyltransferase (PGSAAI17)
   CDP-1,2-dianteisoheptadecanoylglycerol (14-methyl-hexadecanoyl, anteiso-C17) + Glycerol 3-phosphate → CMP + H+ + Phosphatidylglycerophosphate (14-methyl-hexadecanoyl, anteiso-C17)  (cytosol)
   Genes: 543734.4.peg.956

45. anteisoheptadecanoyl-glycerol-3-phosphate O-acyltransferase (G3PATAI17)
   fa12coa,Anteiso-C17:0 CoA Anteisoheptadecanoyl-CoA + Glycerol 3-phosphate → 1-anteisoheptadecanoyl-sn-glycerol 3-phosphate (14-methyl-hexadecanoyl, anteiso-C17) + CoA  (cytosol)
   Genes: 543734.4.peg.1535 and 543734.4.peg.1736

46. apolipoprotein N acyl transferase (APAT)
   Acetyl-CoA + H2O + 2,3,4,5-Tetrahydrodipicolinate ⇌ N Acetyl L 2 amino 6 oxopimelate + CoA  (cytosol)
   Genes: 543734.4.peg.87

47. myristoyl-cardiolipin synthase (CLPNS140)
   2 Phosphatidylglycerol (ditetradecanoyl, n-C14:0) ⇌ cardiolipin (tetratetradecanoyl, n-C14:0) + Glycerol  (cytosol)
   Genes: 543734.4.peg.1399 or 543734.4.peg.1594

48. palmitoyl-cardiolipin synthase (CLPNS160)
   2 Phosphatidylglycerol (dihexadecanoyl, n-C16:0) ⇌ cardiolipin (tetrahexadecanoyl, n-C16:0) + Glycerol  (cytosol)
   Genes: 543734.4.peg.1399 or 543734.4.peg.1594

49. stearoyl-cardiolipin synthase (CLPNS180)
   2 Phosphatidylglycerol (dioctadecanoyl, n-C18:0) ⇌ cardiolipin (tetraoctadecanoyl, n-C18:0) + Glycerol  (cytosol)
   Genes: 543734.4.peg.1399 or 543734.4.peg.1594

50. anteisopentadecanoyl-cardiolipin synthase (CLPNSAI15)
   2 Phosphatidylglycerol (12-methyl-tetradecanoyl, anteiso-C15) ⇌ cardiolipin (12-methyl-tetradecanoyl, anteiso-C15) + Glycerol  (cytosol)
   Genes: 543734.4.peg.1399 or 543734.4.peg.1594

51. anteisoheptadecanoyl-cardiolipin synthase (CLPNSAI17)
   2 Phosphatidylglycerol (14-methyl-hexadecanoyl, anteiso-C17) ⇌ cardiolipin (14-methyl-hexadecanoyl, anteiso-C17) + Glycerol  (cytosol)
   Genes: 543734.4.peg.1399 or 543734.4.peg.1594

52. isotetradecanoyl-cardiolipin synthase (CLPNSI14)
   2 Phosphatidylglycerol (12-methyltridecanoyl, iso-C14) ⇌ cardiolipin (12-methyl-tridecanoyl, iso-C14) + Glycerol  (cytosol)
   Genes: 543734.4.peg.1399 or 543734.4.peg.1594

53. isopentadecanoyl-cardiolipin synthase (CLPNSI15)
   2 Phosphatidylglycerol (13-methyltetradecanoyl, iso-C15) ⇌ cardiolipin (13-methyl-tetradecanoyl, iso-C15) + Glycerol  (cytosol)
   Genes: 543734.4.peg.1399 or 543734.4.peg.1594

54. isohexadecanoyl-cardiolipin synthase (CLPNSI16)
   2 Phosphatidylglycerol (14-methylpentadecanoyl, iso-C16) ⇌ cardiolipin (14-methyl-pentadecanoyl, iso-C16) + Glycerol  (cytosol)
   Genes: 543734.4.peg.1399 or 543734.4.peg.1594

55. isoheptadecanoyl-cardiolipin synthase (CLPNSI17)
   2 Phosphatidylglycerol (15-methyl-hexadecanoyl, iso-C17) ⇌ cardiolipin (15-methyl-hexadecanoyl, iso-C17) + Glycerol  (cytosol)
   Genes: 543734.4.peg.1399 or 543734.4.peg.1594

56. Glycerol dehydrogenase (GLYCDx), EC 1.1.1.6
   Glycerol + NAD+ → glycerone + H+ + NADH  (cytosol)
   Genes: 543734.4.peg.2981

57. dihydroxyacetone kinase (DHAK), EC 2.7.1.29
   ATP + glycerone → ADP + Dihydroxyacetone phosphate + H+  (cytosol)
   Genes: 543734.4.peg.397 and 543734.4.peg.398

58. Glycerol-3-Phosphate Dehydrogenase (NAD) (G3PD1), EC 1.1.1.8, 1.1.1.94
   Glycerol 3-phosphate + NAD+ ⇌ Dihydroxyacetone phosphate + H+ + NADH  (cytosol)
   Genes: 543734.4.peg.982

59. glycerol-3-phosphate dehydrogenase (NADP) (G3PD2), EC 1.1.1.94
   Glycerol 3-phosphate + NADP+ ⇌ Dihydroxyacetone phosphate + H+ + NADPH  (cytosol)
   Genes: 543734.4.peg.982

60. glycerol 3 phosphate dehydrogenase FAD (G3PD8)
   FAD + Glycerol 3-phosphate ⇌ Dihydroxyacetone phosphate + FADH2  (cytosol)
   Genes: 543734.4.peg.685 and 543734.4.peg.686

61. Glycerol Kinase (GLYK), EC 2.7.1.30
   ATP + Glycerol → ADP + Glycerol 3-phosphate + H+  (cytosol)
   Genes: 543734.4.peg.2696 or 543734.4.peg.687

62. glycerol-3-phosphate acyltransferase (C12:0) (G3PAT120), EC 2.3.1.15
   Dodecanoyl-ACP (n-C12:0ACP) + Glycerol 3-phosphate → 1-acyl-sn-glycerol 3-phosphate(2-) + acyl carrier protein  (cytosol)
   Genes: 543734.4.peg.1535 and 543734.4.peg.1736

63. 1-tetradecanoyl-sn-glycerol 3-phosphate O-acyltransferase (n-C12:0) (AGPAT120), EC 2.3.1.51
   1-acyl-sn-glycerol 3-phosphate(2-) + Dodecanoyl-ACP (n-C12:0ACP) → acyl carrier protein + 1,2-didodecanoyl-sn-glycerol 3-phosphate  (cytosol)
   Genes: 543734.4.peg.1710

64. CDP-diacylglycerol synthetase (n-C12:0) (DASYN120), EC 2.7.7.41
   CTP + H+ + 1,2-didodecanoyl-sn-glycerol 3-phosphate → CDP-1,2-didodecanoylglycerol + Diphosphate  (cytosol)
   Genes: 543734.4.peg.1701

65. Phosphatidylglycerol synthase (n-C12:0) (PGSA120), EC 2.7.8.5
   CDP-1,2-didodecanoylglycerol + Glycerol 3-phosphate → CMP + H+ + Phosphatidylglycerophosphate (didodecanoyl, n-C12:0)  (cytosol)
   Genes: 543734.4.peg.956

66. glycerol-3-phosphate acyltransferase (C14:0) (G3PAT140), EC 2.3.1.15
   Glycerol 3-phosphate + Myristoyl-ACP (n-C14:0ACP) → 1-tetradecanoyl-sn-glycerol 3-phosphate + acyl carrier protein  (cytosol)
   Genes: 543734.4.peg.1535 and 543734.4.peg.1736

67. 1-tetradecanoyl-sn-glycerol 3-phosphate O-acyltransferase (n-C14:0) (AGPAT140), EC 2.3.1.51
   1-tetradecanoyl-sn-glycerol 3-phosphate + Myristoyl-ACP (n-C14:0ACP) → acyl carrier protein + 1,2-ditetradecanoyl-sn-glycerol 3-phosphate  (cytosol)
   Genes: 543734.4.peg.1710

68. glycerol-3-phosphate acyltransferase (C14:1) (G3PAT141), EC 2.3.1.15
   Glycerol 3-phosphate + cis-tetradec-7-enoyl-[acyl-carrier protein] (n-C14:1) → 1-tetradec-7-enoyl-sn-glycerol 3-phosphate + acyl carrier protein  (cytosol)
   Genes: 543734.4.peg.1535 and 543734.4.peg.1736

69. 1-tetradec-7-enoyl-sn-glycerol 3-phosphate O-acyltransferase (n-C14:1) (AGPAT141), EC 2.3.1.51
   1-tetradec-7-enoyl-sn-glycerol 3-phosphate + cis-tetradec-7-enoyl-[acyl-carrier protein] (n-C14:1) → acyl carrier protein + 1,2-ditetradec-7-enoyl-sn-glycerol 3-phosphate  (cytosol)
   Genes: 543734.4.peg.1710

70. CDP-diacylglycerol synthetase (n-C14:1) (DASYN141), EC 2.7.7.41
   CTP + H+ + 1,2-ditetradec-7-enoyl-sn-glycerol 3-phosphate → CDP-1,2-ditetradec-7-enoylglycerol + Diphosphate  (cytosol)
   Genes: 543734.4.peg.1701

71. Phosphatidylglycerol synthase (n-C14:1) (PGSA141)
   CDP-1,2-ditetradec-7-enoylglycerol + Glycerol 3-phosphate → CMP + H+ + Phosphatidylglycerophosphate (ditetradec-7-enoyl, n-C14:1)  (cytosol)
   Genes: 543734.4.peg.956

72. glycerol-3-phosphate acyltransferase (C16:0) (G3PAT160), EC 2.3.1.15
   Glycerol 3-phosphate + Palmitoyl-ACP (n-C16:0ACP) → 1-hexadecanoyl-sn-glycerol 3-phosphate + acyl carrier protein  (cytosol)
   Genes: 543734.4.peg.1535 and 543734.4.peg.1736

73. 1-hexadecanoyl-sn-glycerol 3-phosphate O-acyltransferase (n-C16:0) (AGPAT160), EC 2.3.1.51
   1-hexadecanoyl-sn-glycerol 3-phosphate + Palmitoyl-ACP (n-C16:0ACP) → acyl carrier protein + 1,2-dihexadecanoyl-sn-glycerol 3-phosphate  (cytosol)
   Genes: 543734.4.peg.1710

74. glycerol-3-phosphate acyltransferase (C16:1) (G3PAT161), EC 2.3.1.15
   Glycerol 3-phosphate + cis-hexadec-9-enoyl-[acyl-carrier protein] (n-C16:1) → 1-hexadec-9-enoyl-sn-glycerol 3-phosphate + acyl carrier protein  (cytosol)
   Genes: 543734.4.peg.1535 and 543734.4.peg.1736

75. 1-hexadec-7-enoyl-sn-glycerol 3-phosphate O-acyltransferase (n-C16:1) (AGPAT161), EC 2.3.1.51
   1-hexadec-9-enoyl-sn-glycerol 3-phosphate + cis-hexadec-9-enoyl-[acyl-carrier protein] (n-C16:1) → acyl carrier protein + 1,2-dihexadec-9-enoyl-sn-glycerol 3-phosphate  (cytosol)
   Genes: 543734.4.peg.1710

76. CDP-diacylglycerol synthetase (n-C16:1) (DASYN161), EC 2.7.7.41
   CTP + H+ + 1,2-dihexadec-9-enoyl-sn-glycerol 3-phosphate → CDP-1,2-dihexadec-9-enoylglycerol + Diphosphate  (cytosol)
   Genes: 543734.4.peg.1701

77. Phosphatidylglycerol synthase (n-C16:1) (PGSA161), EC 2.7.8.5
   CDP-1,2-dihexadec-9-enoylglycerol + Glycerol 3-phosphate → CMP + H+ + Phosphatidylglycerophosphate (dihexadec-9-enoyl, n-C16:1)  (cytosol)
   Genes: 543734.4.peg.956

78. glycerol-3-phosphate acyltransferase (C18:0) (G3PAT180), EC 2.3.1.15
   Glycerol 3-phosphate + Octadecanoyl-ACP (n-C18:0ACP) → 1-octadecanoyl-sn-glycerol 3-phosphate + acyl carrier protein  (cytosol)
   Genes: 543734.4.peg.1535 and 543734.4.peg.1736

79. 1-octadecanoyl-sn-glycerol 3-phosphate O-acyltransferase (n-C18:0) (AGPAT180), EC 2.3.1.51
   1-octadecanoyl-sn-glycerol 3-phosphate + Octadecanoyl-ACP (n-C18:0ACP) → acyl carrier protein + 1,2-dioctadecanoyl-sn-glycerol 3-phosphate  (cytosol)
   Genes: 543734.4.peg.1710

80. glycerol-3-phosphate acyltransferase (C18:1) (G3PAT181), EC 2.3.1.15
   Glycerol 3-phosphate + cis-octadec-11-enoyl-[acyl-carrier protein] (n-C18:1) → 1-octadec-11-enoyl-sn-glycerol 3-phosphate + acyl carrier protein  (cytosol)
   Genes: 543734.4.peg.1535 and 543734.4.peg.1736

81. 1-octadec-7-enoyl-sn-glycerol 3-phosphate O-acyltransferase (n-C18:1) (AGPAT181), EC 2.3.1.51
   1-octadec-11-enoyl-sn-glycerol 3-phosphate + cis-octadec-11-enoyl-[acyl-carrier protein] (n-C18:1) → acyl carrier protein + 1,2-dioctadec-11-enoyl-sn-glycerol 3-phosphate  (cytosol)
   Genes: 543734.4.peg.1710

82. CDP-diacylglycerol synthetase (n-C18:1) (DASYN181), EC 2.7.7.41
   CTP + H+ + 1,2-dioctadec-11-enoyl-sn-glycerol 3-phosphate → CDP-1,2-dioctadec-11-enoylglycerol + Diphosphate  (cytosol)
   Genes: 543734.4.peg.1701

83. Phosphatidylglycerol synthase (n-C18:1) (PGSA181), EC 2.7.8.5
   CDP-1,2-dioctadec-11-enoylglycerol + Glycerol 3-phosphate → CMP + H+ + Phosphatidylglycerophosphate (dioctadec-11-enoyl, n-C18:1)  (cytosol)
   Genes: 543734.4.peg.956

84. glycerol-3-phosphate dehydrogenase (ubiquinone-8) (G3PD5)
   Glycerol 3-phosphate + Ubiquinone-8 → Dihydroxyacetone phosphate + Ubiquinol-8  (cytosol)
   Genes: 543734.4.peg.685 and 543734.4.peg.686

85. glycerol-3-phosphate dehydrogenase (menaquinone-8) (G3PD6)
   Glycerol 3-phosphate + Menaquinone 8 → Dihydroxyacetone phosphate + Menaquinol 8  (cytosol)
   Genes: 543734.4.peg.685 and 543734.4.peg.686

86. glycerol-3-phosphate dehydrogenase (demethylmenaquinone-8) (G3PD7), EC 1.1.99.5
   2-Demethylmenaquinone 8 + Glycerol 3-phosphate → 2-Demethylmenaquinol 8 + Dihydroxyacetone phosphate  (cytosol)
   Genes: 543734.4.peg.685 and 543734.4.peg.686

87. diacylglycerol kinase (n-C12:0) (DAGK120)
   1,2-Diacyl-sn-glycerol (didodecanoyl, n-C12:0) + ATP → ADP + H+ + 1,2-didodecanoyl-sn-glycerol 3-phosphate  (cytosol)
   Genes: 543734.4.peg.1640

88. diacylglycerol kinase (n-C14:0) (DAGK140)
   1,2-Diacyl-sn-glycerol (ditetradecanoyl, n-C14:0) + ATP → ADP + H+ + 1,2-ditetradecanoyl-sn-glycerol 3-phosphate  (cytosol)
   Genes: 543734.4.peg.1640

89. diacylglycerol kinase (n-C14:1) (DAGK141)
   1,2-Diacyl-sn-glycerol (ditetradec-7-enoyl, n-C14:1) + ATP → ADP + H+ + 1,2-ditetradec-7-enoyl-sn-glycerol 3-phosphate  (cytosol)
   Genes: 543734.4.peg.1640

90. diacylglycerol kinase (n-C16:0) (DAGK160), EC 2.7.1.107
   1,2-Diacyl-sn-glycerol (dihexadecanoyl, n-C16:0) + ATP → ADP + H+ + 1,2-dihexadecanoyl-sn-glycerol 3-phosphate  (cytosol)
   Genes: 543734.4.peg.1640

91. diacylglycerol kinase (n-C16:1) (DAGK161)
   1,2-Diacyl-sn-glycerol (dihexadec-9-enoyl, n-C16:1) + ATP → ADP + H+ + 1,2-dihexadec-9-enoyl-sn-glycerol 3-phosphate  (cytosol)
   Genes: 543734.4.peg.1640

92. diacylglycerol kinase (n-C18:0) (DAGK180)
   1,2-Diacyl-sn-glycerol (dioctadecanoyl, n-C18:0) + ATP → ADP + H+ + 1,2-dioctadecanoyl-sn-glycerol 3-phosphate  (cytosol)
   Genes: 543734.4.peg.1640

93. diacylglycerol kinase (n-C18:1) (DAGK181)
   1,2-Diacyl-sn-glycerol (dioctadec-11-enoyl, n-C18:1) + ATP → ADP + H+ + 1,2-dioctadec-11-enoyl-sn-glycerol 3-phosphate  (cytosol)
   Genes: 543734.4.peg.1640

94. Glycerophosphodiester Phosphodiesterase (Glycerophosphocholine) (GPDDA1), EC 3.1.4.2, 3.1.4.46
   sn-Glycero-3-phosphocholine + H2O → Choline + Glycerol 3-phosphate + H+  (cytosol)
   Genes: 543734.4.peg.1855 or 543734.4.peg.2834 or 543734.4.peg.840

95. Glycerophosphodiester phosphodiesterase (Glycerophosphoethanolamine) (GPDDA2), EC 3.1.4.2, 3.1.4.46
   sn-Glycero-3-phosphoethanolamine + H2O → Ethanolamine + Glycerol 3-phosphate + H+  (cytosol)
   Genes: 543734.4.peg.1855 or 543734.4.peg.2834 or 543734.4.peg.840

96. Glycerophosphodiester phosphodiesterase (Glycerophosphoglycerol) (GPDDA4), EC 3.1.4.46
   Glycerophosphoglycerol + H2O → Glycerol 3-phosphate + Glycerol + H+  (cytosol)
   Genes: 543734.4.peg.1855 or 543734.4.peg.2834 or 543734.4.peg.840

97. anteisoheptadecanoyl-Diacylglycerol kinase (IAHDGK)
   1,2-Dianteisoheptadecanoyl-sn-glycerol + ATP → ADP + H+ + 1,2-dianteisoheptadecanoyl-sn-glycerol 3-phosphate (14-methyl-hexadecanoyl, anteiso-C17)  (cytosol)
   Genes: 543734.4.peg.1640

98. anteisopentadecanoyl-Diacylglycerol kinase (IAPDGK)
   1,2-Dianteisopentadecanoyl-sn-glycerol + ATP → ADP + H+ + 1,2-dianteisopentadecanoyl-sn-glycerol 3-phosphate (12-methyl-tetradecanoyl, anteiso-C15)  (cytosol)
   Genes: 543734.4.peg.1640

99. isoheptadecanoyl-Diacylglycerol kinase (IHDGK)
   1,2-Diisoheptadecanoyl-sn-glycerol + ATP → ADP + H+ + 1,2-diisoheptadecanoyl-sn-glycerol 3-phosphate (15-methyl-hexadecanoyl, iso-C17)  (cytosol)
   Genes: 543734.4.peg.1640

100. isohexadecanoyl-Diacylglycerol kinase (IHXDGK)
   1,2-Diisohexadecanoyl-sn-glycerol + ATP → ADP + H+ + 1,2-diisohexadecanoyl-sn-glycerol 3-phosphate (14-methyl-pentadecanoyl, iso-C16)  (cytosol)
   Genes: 543734.4.peg.1640

101. isopentadecanoyl-Diacylglycerol kinase (IPDGK)
   1,2-Diisopentadecanoyl-sn-glycerol + ATP → ADP + H+ + 1,2-diisopentadecanoyl-sn-glycerol 3-phosphate (13-methyl-tetradecanoyl, iso-C15)  (cytosol)
   Genes: 543734.4.peg.1640

102. isotetradecanoyl-Diacylglycerol kinase (ITDGK)
   1,2-Diisotetradecanoyl-sn-glycerol + ATP → ADP + H+ + 1,2-diisotetradecanoyl-sn-glycerol 3-phosphate (12-methyl-tridecanoyl, iso-C14)  (cytosol)
   Genes: 543734.4.peg.1640

Genes: 543734.4.peg.2183, 543734.4.peg.1710, 543734.4.peg.87, 543734.4.peg.1399, 543734.4.peg.1594, 543734.4.peg.1640, 543734.4.peg.1701, 543734.4.peg.397, 543734.4.peg.398, 543734.4.peg.1535, 543734.4.peg.1736, 543734.4.peg.982, 543734.4.peg.685, 543734.4.peg.686, 543734.4.peg.2981, 543734.4.peg.2696, 543734.4.peg.687, 543734.4.peg.1855, 543734.4.peg.2834, 543734.4.peg.840, 543734.4.peg.956